Cardiolipin Biosynthesis CL(18:0/18:0/22:6(4Z,7Z,10Z,13Z,16Z,19Z)/18:0) (SMP0078289, PW079305)

Organism: Bos taurus
Category: Metabolic
Propagated by homology from PW028968

Description:
Cardiolipin (CL) is an important component of the inner mitochondrial membrane where it constitutes about 20% of the total lipid composition. It is essential for the optimal function of numerous enzymes that are involved in mitochondrial energy metabolism. (Wikipedia) Cardiolipin biosynthesis occurs mainly in the mitochondria, but there also exists an alternative synthesis route for CDP-diacylglycerol that takes place in the endoplasmic reticulum. This second route may supplement this pathway. All membrane-localized enzymes are coloured dark green in the image. First, dihydroxyacetone phosphate (or glycerone phosphate) from glycolysis is used by the cytosolic enzyme glycerol-3-phosphate dehydrogenase [NAD(+)] to synthesize sn-glycerol 3-phosphate. Second, the mitochondrial outer membrane enzyme glycerol-3-phosphate acyltransferase esterifies an acyl-group to the sn-1 position of sn-glycerol 3-phosphate to form 1-acyl-sn-glycerol 3-phosphate (lysophosphatidic acid or LPA). Third, the enzyme 1-acyl-sn-glycerol-3-phosphate acyltransferase converts LPA into phosphatidic acid (PA or 1,2-diacyl-sn-glycerol 3-phosphate) by esterifying an acyl-group to the sn-2 position of the glycerol backbone. PA is then transferred to the inner mitochondrial membrane to continue cardiolipin synthesis. Fourth, magnesium-dependent phosphatidate cytidylyltransferase catalyzes the conversion of PA into CDP-diacylglycerol. Fifth, CDP-diacylglycerol--glycerol-3-phosphate 3-phosphatidyltransferase synthesizes phosphatidylglycerophosphate (PGP). Sixth, phosphatidylglycerophosphatase and protein-tyrosine phosphatase dephosphorylates PGP to form phosphatidylglycerol (PG). Last, cardiolipin synthase catalyzes the synthesis of cardiolipin by transferring a phosphatidyl group from a second CDP-diacylglycerol to PG. It requires a divalent metal cation cofactor.

Steps:
1. NADH + Dihydroxyacetone phosphate + Hydrogen Ion => NAD + Glycerol 3-phosphate; enzyme: Glycerol-3-phosphate dehydrogenase [NAD(+)], cytoplasmic (GPD1)
2. Stearoyl-CoA + Glycerol 3-phosphate => Coenzyme A + LPA(18:0/0:0); enzyme: Dihydroxyacetone phosphate acyltransferase (GNPAT)
3. Stearoyl-CoA + LPA(18:0/0:0) => Coenzyme A + PA(18:0/18:0); enzyme: 1-acyl-sn-glycerol-3-phosphate acyltransferase delta (AGPAT4)
4. Transport: PA(18:0/18:0) [Mitochondrial Outer Membrane] => PA(18:0/18:0) [Mitochondrial Inner Membrane]
5. Cytidine triphosphate + PA(18:0/18:0) => Pyrophosphate + CDP-DG(18:0/18:0); enzyme: Phosphatidate cytidylyltransferase 2 (CDS2); EC 2.7.7.41
6. CDP-DG(18:0/18:0) + Glycerol 3-phosphate => Cytidine monophosphate + PGP(18:0/18:0); enzyme: CDP-diacylglycerol--glycerol-3-phosphate 3-phosphatidyltransferase, mitochondrial (PGS1); EC 2.7.8.5
7. Water + PGP(18:0/18:0) => PG(18:0/18:0) + Phosphate; enzyme: Protein tyrosine phosphatase, mitochondrial 1 (PTPMT1)
8. PG(18:0/18:0) + CDP-DG(22:6(4Z,7Z,10Z,13Z,16Z,19Z)/18:0) => Cytidine monophosphate + CL(18:0/18:0/22:6(4Z,7Z,10Z,13Z,16Z,19Z)/18:0); enzyme: CRLS1 protein (CRLS1)

Linked pathways:
Glycolysis via Dihydroxyacetone phosphate

Proteins:
Glycerol-3-phosphate dehydrogenase [NAD(+)], cytoplasmic (GPD1, Q5EA88); Phosphatidate cytidylyltransferase 2 (CDS2, A0JNC1); Dihydroxyacetone phosphate acyltransferase (GNPAT, A4IF87); CDP-diacylglycerol--glycerol-3-phosphate 3-phosphatidyltransferase, mitochondrial (PGS1, Q2KJ28); CRLS1 protein (CRLS1, A5PJS7); Protein tyrosine phosphatase, mitochondrial 1 (PTPMT1, Q2NKZ7); 1-acyl-sn-glycerol-3-phosphate acyltransferase delta (AGPAT4, Q5E9R2)

Metabolites:
CDP-DG(18:0/18:0); CDP-DG(22:6(4Z,7Z,10Z,13Z,16Z,19Z)/18:0); CL(18:0/18:0/22:6(4Z,7Z,10Z,13Z,16Z,19Z)/18:0); Coenzyme A; Cytidine monophosphate; Cytidine triphosphate; Dihydroxyacetone phosphate; Glycerol 3-phosphate; Hydrogen Ion; LPA(18:0/0:0); NAD; NADH; PA(18:0/18:0); PG(18:0/18:0); PGP(18:0/18:0); Phosphate; Pyrophosphate; Stearoyl-CoA; Water

References:
PMID 22409430